# RNA degradation - Thauera sp. JM12B12
KEGG pathway thaj03018
Organism: Thauera sp. JM12B12 (Prokaryotes > Bacteria > Betaproteobacteria > Thauera)
Genes are placed on KEGG's reference pathway by orthology. The organism may not use every step.
Only part of this genome's gene assignments is listed here.
Class: Genetic Information Processing > Folding, sorting and degradation

Genes:
- ppk1 (AAG895_10875): polyphosphate kinase [K00937; EC 2.7.4.1]
- pnp (AAG895_07415): polyribonucleotide nucleotidyltransferase [K00962; EC 2.7.7.8]
- rho (AAG895_06535): transcription termination factor Rho [K03628]
- dnaK (AAG895_06715): molecular chaperone DnaK [K04043]
- groL (AAG895_05290): chaperonin GroEL [K04077; EC 5.6.1.7]
